Cardiolipin Biosynthesis CL(18:0/22:5(7Z,10Z,13Z,16Z,19Z)/16:0/20:5(5Z,8Z,11Z,14Z,17Z)) (SMP0213491)

Organism: Homo sapiens
Category: Metabolite Pathway / Metabolic

Reactions among these elements
1. Dihydroxyacetone phosphate + NADH => Glycerol 3-phosphate + NAD; enzyme: Glycerol-3-phosphate dehydrogenase [NAD(+)], cytoplasmic (GPD1)
2. LysoPA(18:0/0:0) + Clupanodonoyl-CoA => PA(18:0/22:5(7Z,10Z,13Z,16Z,19Z)) + Coenzyme A; enzyme: 1-Acyl-sn-glycerol-3-phosphate acyltransferase epsilon (AGPAT5)
3. Cytidine triphosphate + PA(18:0/22:5(7Z,10Z,13Z,16Z,19Z)) => Pyrophosphate + CDP-DG(18:0/22:5(7Z,10Z,13Z,16Z,19Z)); enzyme: Phosphatidate cytidylyltransferase 2 (CDS2)
4. CDP-DG(18:0/22:5(7Z,10Z,13Z,16Z,19Z)) + Glycerol 3-phosphate => PGP(18:0/22:5(7Z,10Z,13Z,16Z,19Z)) + Cytidine monophosphate; enzyme: CDP-diacylglycerol--glycerol-3-phosphate 3-phosphatidyltransferase, mitochondrial (PGS1)

Proteins
Glycerol-3-phosphate dehydrogenase [NAD(+)], cytoplasmic (GPD1, P21695); 1-Acyl-sn-glycerol-3-phosphate acyltransferase epsilon (AGPAT5, Q9NUQ2); Phosphatidate cytidylyltransferase 2 (CDS2, O95674); CDP-diacylglycerol--glycerol-3-phosphate 3-phosphatidyltransferase, mitochondrial (PGS1, Q32NB8); Phosphatidylglycerophosphatase and protein-tyrosine phosphatase 1 (PTPMT1, Q8WUK0); Cardiolipin synthase (CRLS1, Q9UJA2); Glycerol-3-phosphate acyltransferase

Genes in the diagram
GPAM

Metabolites
CDP-DG(16:0/20:5(5Z,8Z,11Z,14Z,17Z)); CDP-DG(18:0/22:5(7Z,10Z,13Z,16Z,19Z)); Clupanodonoyl-CoA; Coenzyme A; Cytidine monophosphate; Cytidine triphosphate; Dihydroxyacetone phosphate; Glycerol 3-phosphate; Heptadecanoyl-CoA; Hydrogen Ion; LysoPA(18:0/0:0); NAD; NADH; PA(18:0/22:5(7Z,10Z,13Z,16Z,19Z)); PG(16:0/16:0); PGP(18:0/22:5(7Z,10Z,13Z,16Z,19Z)); Phosphate; Pyrophosphate; Water

Summary
Cardiolipin (CL) is an important component of the inner mitochondrial membrane where it constitutes about 20% of the total lipid composition. It is essential for the optimal function of numerous enzymes that are involved in mitochondrial energy metabolism (Wikipedia). Cardiolipin biosynthesis occurs mainly in the mitochondria, but there also exists an alternative synthesis route for CDP-diacylglycerol that takes place in the endoplasmic reticulum. This second route may supplement this pathway. All membrane-localized enzymes are coloured dark green in the image. First, dihydroxyacetone phosphate (or glycerone phosphate) from glycolysis is used by the cytosolic enzyme glycerol-3-phosphate dehydrogenase [NAD(+)] to synthesize sn-glycerol 3-phosphate. Second, the mitochondrial outer membrane enzyme glycerol-3-phosphate acyltransferase esterifies an acyl-group to the sn-1 position of sn-glycerol 3-phosphate to form 1-acyl-sn-glycerol 3-phosphate (lysophosphatidic acid or LPA). Third, the enzyme 1-acyl-sn-glycerol-3-phosphate acyltransferase converts LPA into phosphatidic acid (PA or 1,2-diacyl-sn-glycerol 3-phosphate) by esterifying an acyl-group to the sn-2 position of the glycerol backbone. PA is then transferred to the inner mitochondrial membrane to continue cardiolipin synthesis. Fourth, magnesium-dependent phosphatidate cytidylyltransferase catalyzes the conversion of PA into CDP-diacylglycerol. Fifth, CDP-diacylglycerol--glycerol-3-phosphate 3-phosphatidyltransferase synthesizes phosphatidylglycerophosphate (PGP). Sixth, phosphatidylglycerophosphatase and protein-tyrosine phosphatase dephosphorylates PGP to form phosphatidylglycerol (PG). Last, cardiolipin synthase catalyzes the synthesis of cardiolipin by transferring a phosphatidyl group from a second CDP-diacylglycerol to PG. It requires a divalent metal cation cofactor.

References
PMID 16678169, PMID 21173190, PMID 22409430, PMID 16460752, PMID 24549054, PMID 7772607, PMID 14702039, PMID 17974005